ecoli_k12-draft (kshitijtandon/fisabio-gapseq-workshop): glyoxylate cycle
Organism: an organism or community that the file does not name
13 reactions and 8 genes.

reaction | equation | compartment | EC | gene rule | PMID
rxn00248_c0: (S)-malate:NAD+ oxidoreductase | NAD + L-Malate <-> H+ + NADH + Oxaloacetate | cytosol | 1.1.1.37 | NP_417703.1 | -
rxn00256_c0: acetyl-CoA:oxaloacetate C-acetyltransferase (thioester-hydrolysing) | H2O + Acetyl-CoA + Oxaloacetate -> H+ + CoA + Citrate | cytosol | 2.3.3.3, 2.3.3.16, 2.3.3.1, 4.1.3.7 | NP_414867.1 or NP_415248.1 | -
rxn00973_c0: citrate hydroxymutase | Citrate <-> Isocitrate | cytosol | 4.2.1.3, 4.2.1.4 | (NP_414660.1 or NP_415792.1) and NP_415292.2 | -
rxn00336_c0: isocitrate glyoxylate-lyase (succinate-forming) | Isocitrate <-> Glyoxalate + Succinate | cytosol | 4.1.3.1 | NP_418439.1 | -
rxn15045_c0: isocitrate glyoxylate-lyase (succinate-forming) | D-threo-Isocitric acid <-> Glyoxalate + Succinate | cytosol | 4.1.3.1 | NP_418439.1 | -
rxn15046_c0: isocitrate glyoxylate-lyase (succinate-forming) | D-erythro-Isocitric acid <-> Glyoxalate + Succinate | cytosol | 4.1.3.1 | NP_418439.1 | -
rxn00330_c0: acetyl-CoA:glyoxylate C-acetyltransferase (thioester-hydrolysing, carboxymethyl-forming) | H2O + Glyoxalate + Acetyl-CoA -> H+ + CoA + L-Malate | cytosol | 2.3.3.9, 4.1.3.2 | NP_417450.1 | -
rxn01388_c0: isocitrate hydro-lyase (cis-aconitate-forming) | Isocitrate <-> H2O + cis-Aconitate | cytosol | 4.2.1.3, 4.2.1.4 | (NP_414660.1 or NP_415792.1) and NP_415292.2 | -
rxn00974_c0: citrate hydro-lyase (cis-aconitate-forming) | Citrate <-> H2O + cis-Aconitate | cytosol | 4.2.1.3, 4.2.1.4 | (NP_414660.1 or NP_415792.1) and NP_415292.2 | -
rxn15280_c0: isocitrate hydro-lyase (cis-aconitate-forming) | D-threo-Isocitric acid <-> H2O + cis-Aconitate | cytosol | 4.2.1.3, 4.2.1.4 | (NP_414660.1 or NP_415792.1) and NP_415292.2 | -
rxn15281_c0: isocitrate hydro-lyase (cis-aconitate-forming) | D-erythro-Isocitric acid <-> H2O + cis-Aconitate | cytosol | 4.2.1.3, 4.2.1.4 | (NP_414660.1 or NP_415792.1) and NP_415292.2 | -
rxn15171_c0: citrate hydroxymutase | Citrate <-> D-threo-Isocitric acid | cytosol | 4.2.1.3, 4.2.1.4 | (NP_414660.1 or NP_415792.1) and NP_415292.2 | -
rxn15172_c0: citrate hydroxymutase | Citrate <-> D-erythro-Isocitric acid | cytosol | 4.2.1.3, 4.2.1.4 | (NP_414660.1 or NP_415792.1) and NP_415292.2 | -